One subsystem of Eubacterium_ramulus_ATCC_29099_SEED_model (Waschina/gapseqEval), a genome-scale metabolic model of Eubacterium ramulus ATCC 29099: 10 reactions and 8 genes.
The model file names no subsystems; reactions are grouped by the subsystem or pathway that their identifiers have in BiGG, VMH, KEGG or MetaCyc, so a group may be only a fragment of its pathway.

reaction | equation | compartment | EC | gene rule | PMID
CoA:apo-[acyl-carrier-protein] pantetheinephosphotransferase | CoA + apo-ACP <-> Adenosine 3-5-bisphosphate + ACP | cytosol_0 | 2.7.8.-, 2.7.8.7 | fig|1256908.6.peg.2259 | -
ATP:pantothenate 4'-phosphotransferase | ATP + PAN <-> ADP + H+ + 4-phosphopantothenate | cytosol_0 | 2.7.1.33 | fig|1256908.6.peg.1263 | -
4 Phosphopantothenate L cysteine ligase | CTP + L-Cysteine + 4-phosphopantothenate -> PPi + CMP + 2 H+ + (R)-4'-Phosphopantothenoyl-L-cysteine | cytosol_0 | 6.3.2.5 | fig|1256908.6.peg.2605 | -
N-[(R)-4'-Phosphopantothenoyl]-L-cysteine carboxy-lyase | H+ + (R)-4'-Phosphopantothenoyl-L-cysteine -> CO2 + Phosphopantetheine | cytosol_0 | 4.1.1.36 | fig|1256908.6.peg.2605 and fig|1256908.6.peg.2605 | -
ATP:pantetheine-4'-phosphate adenylyltransferase | ATP + Phosphopantetheine <-> PPi + Dephospho-CoA | cytosol_0 | 2.7.7.3 | fig|1256908.6.peg.1313 | -
ATP:dephospho-CoA 3'-phosphotransferase | ATP + Dephospho-CoA -> ADP + CoA + H+ | cytosol_0 | 2.7.1.24 | fig|1256908.6.peg.220 | -
4 Phosphopantothenate L cysteine ligase | ATP + L-Cysteine + 4-phosphopantothenate -> PPi + AMP + 2 H+ + (R)-4'-Phosphopantothenoyl-L-cysteine | cytosol_0 | 6.3.2.5, 6.3.2.51 | fig|1256908.6.peg.2605 | -
2,3-Dihydroxy-3-methylbutanoate:NADP+ oxidoreductase (isomerizing) | H+ + ALCTT + NADPH -> 2,3-Dihydroxy-isovalerate + NADP | cytosol_0 | 1.1.1.86 | unknown gene | -
2,3-Dihydroxy-3-methylbutanoate hydro-lyase | 2,3-Dihydroxy-isovalerate -> H2O + 3-Methyl-2-oxobutanoate | cytosol_0 | 4.2.1.9 | fig|1256908.6.peg.2818 | -
5 10 Methylenetetrahydrofolate 3 methyl 2 oxobutanoate hydroxymethyltransferase | H2O + 3-Methyl-2-oxobutanoate + 5-10-Methylenetetrahydrofolate <-> Tetrahydrofolate + 2-Dehydropantoate | cytosol_0 | 2.1.2.11 | fig|1256908.6.peg.2608 or fig|1256908.6.peg.225 | -

Genes: fig|1256908.6.peg.2605, fig|1256908.6.peg.2818, fig|1256908.6.peg.220, fig|1256908.6.peg.1313, fig|1256908.6.peg.2259, fig|1256908.6.peg.1263, fig|1256908.6.peg.2608, fig|1256908.6.peg.225

Subsystem: Pantothenate and CoA biosynthesis